One subsystem of The Consensus Genome-Scale Metabolic Model of Yeast (hongzhonglu/digital_cell_course), a genome-scale metabolic model of Saccharomyces cerevisiae S288C: 4 reactions.

reaction | equation | compartment | EC | gene rule | PMID
lignoceric acid transport, ER membrane-ER | lignoceric acid [endoplasmic reticulum membrane] <=> lignoceric acid [endoplasmic reticulum] | several | - | - | -
cerotic acid transport, ER membrane-ER | cerotic acid [endoplasmic reticulum membrane] <=> cerotic acid [endoplasmic reticulum] | several | - | - | -
ergosterol transport, ER-ER membrane | ergosterol [endoplasmic reticulum] <=> ergosterol [endoplasmic reticulum membrane] | several | - | - | -
phosphate transport, ER-ER membrane | phosphate [endoplasmic reticulum] => phosphate [endoplasmic reticulum membrane] | several | - | - | -

Subsystem: Transport [erm, er]